Terpenoid backbone biosynthesis in Buchnera aphidicola subsp. Acyrthosiphon pisum (strain 5A)
Subsystem of Path2Models BMID000000140309, a genome-scale metabolic model of Buchnera aphidicola subsp. Acyrthosiphon pisum (strain 5A). It holds 13 reactions and 15 genes.
The model assigns no subsystems; reactions are grouped by the KEGG pathway of their KEGG reaction, so a group may be only a fragment of its pathway. Arrows are two-way because the pipeline did not curate directions.

reaction | equation | compartment | EC | gene rule | PMID
MNXR1819_i: 1-Deoxy-D-xylulose-5-phosphate pyruvate-lyase (carboxylating) | H(+) + pyruvate + D-glyceraldehyde 3-phosphate ⇌ CO(2) + 1-deoxy-D-xylulose 5-phosphate(2-) | intracellular | 2.2.1.7 | BUAP5A_457 or MetaCyc_BU464_MONOMER | -
MNXR1818_i: 1-Deoxy-D-xylulose-5-phosphate isomeroreductase | H(+) + NADPH + 1-deoxy-D-xylulose 5-phosphate(2-) ⇌ 2-C-methyl-D-erythritol 4-phosphate(2-) + NADP(+) | intracellular | 1.1.1.267 | BUAP5A_230 or MetaCyc_BU235_MONOMER | -
MNXR3483_i: CTP: 2-C-Methyl-D-erythritol 4-phosphate cytidylyltransferase | H(+) + diphosphate(3-) + 4-CDP-2-C-methyl-D-erythritol(2-) ⇌ H(+) + 2-C-methyl-D-erythritol 4-phosphate(2-) + CTP(3-) | intracellular | 2.7.7.60 | BUAP5A_413 | -
MNXR57608_i: dimethyallyl diphosphate:NADP+ oxidoreductase | Dimethylallyl diphosphate + H2O + NADP(+) ⇌ H(+) + NADPH + 1-hydroxy-2-methyl-2-(E)-butenyl 4-diphosphate | intracellular | 1.17.1.2 | BUAP5A_145 or MetaCyc_BU147_MONOMER | -
MNXR57061_i: (E)-4-hydroxy-3-methylbut-2-en-1-yl-diphosphate:oxidized ferredoxin oxidoreductase (hydrating) | H(+) + 2-C-methyl-D-erythritol 2,4-cyclic diphosphate(2-) + 2 reduced ferredoxin ⇌ 2 oxidized ferredoxin + H2O + 1-hydroxy-2-methyl-2-(E)-butenyl 4-diphosphate | intracellular | 1.17.7.1 | BUAP5A_282 or MetaCyc_BU287_MONOMER | -
MNXR55241_i: R08210 | Dimethylallyl diphosphate + H2O + NAD(+) ⇌ H(+) + NADH(2-) + 1-hydroxy-2-methyl-2-(E)-butenyl 4-diphosphate | intracellular | 1.17.1.2 | BUAP5A_145 | -
MNXR57060_i: isopentenyl-diphosphate:NAD(P)+ oxidoreductase | H2O + NADP(+) + Isopentenyl diphosphate ⇌ H(+) + NADPH + 1-hydroxy-2-methyl-2-(E)-butenyl 4-diphosphate | intracellular | 1.17.1.2 | BUAP5A_145 or MetaCyc_BU147_MONOMER | -
MNXR55660_i: isopentenyl-diphosphate:NAD+ oxidoreductase | H2O + NAD(+) + Isopentenyl diphosphate ⇌ H(+) + NADH(2-) + 1-hydroxy-2-methyl-2-(E)-butenyl 4-diphosphate | intracellular | 1.17.1.2 | BUAP5A_145 | -
MNXR1102_i: ATP:4-(Cytidine 5'-diphospho)-2-C-methyl-D-erythritol 2-phosphotransferase | H(+) + 4-CDP-2-C-methyl-D-erythritol 2-phosphate + ADP ⇌ 4-CDP-2-C-methyl-D-erythritol(2-) + ATP | intracellular | 2.7.1.148 | BUAP5A_167 | -
MNXR3474_i: 2-Phospho-4-(cytidine 5'-diphospho)-2-C-methyl-D-erythritol CMP-lyase (cyclizing) | 4-CDP-2-C-methyl-D-erythritol 2-phosphate ⇌ 2-C-methyl-D-erythritol 2,4-cyclic diphosphate(2-) + CMP | intracellular | 4.6.1.12 | BUAP5A_412 or MetaCyc_BU419_MONOMER | -
MNXR55238_i: GPPSYN-RXN | Dimethylallyl diphosphate + Isopentenyl diphosphate ⇌ Geranyl diphosphate + diphosphate(3-) | intracellular | 2.5.1.1, 2.5.1.10, 2.5.1.29 | BUAP5A_458 or MetaCyc_BU465_MONOMER | -
MNXR55607_i: Geranyl-diphosphate:isopentenyl-diphosphate geranyltrans-transferase | Geranyl diphosphate + Isopentenyl diphosphate ⇌ diphosphate(3-) + Farnesyl diphosphate | intracellular | 2.5.1.1, 2.5.1.10, 2.5.1.29 | BUAP5A_458 or MetaCyc_BU465_MONOMER | -
MNXR55990_i: (2E,6E)-farnesyl-diphosphate:isopentenyl-diphosphate cistransferase (adding 8 isopentenyl units) | Farnesyl diphosphate + 8 Isopentenyl diphosphate ⇌ 8 diphosphate(3-) + Undecaprenyl diphosphate | intracellular | 2.5.1.31 | BUAP5A_231 | -